Path2Models BMID000000140906: Ascorbate and aldarate metabolism
Organism: Corynebacterium diphtheriae (strain CDCE 8392)
2 reactions and 3 genes.
The model assigns no subsystems; reactions are grouped by the KEGG pathway of their KEGG reaction, so a group may be only a fragment of its pathway. Arrows are two-way because the pipeline did not curate directions.

1. UDP-glucose:NAD+ 6-oxidoreductase (MNXR24865_i), EC 1.1.1.22
   H2O + UDP-D-glucose(2-) + 2 NAD(+) <=> 3 H(+) + 2 NADH(2-) + UDP-alpha-D-glucuronate(3-)  (intracellular)
   Genes: CDCE8392_2050 or MetaCyc_GHJP_2107_MONOMER

2. R07671 (MNXR60472_i), EC 2.7.1.69
   ascorbate + Protein N(pi)-phospho-L-histidine <=> Protein histidine + L-ascorbate-6-phosphate  (intracellular)
   Genes: CDCE8392_2221